# Selenocompound metabolism - Halobacterium sp. GSL-19
KEGG pathway hags00450
Organism: Halobacterium sp. GSL-19 (Prokaryotes > Archaea > Methanobacteriota > Halobacterium)
Derived from the reference map by orthology, which does not show that the pathway is active here.
Class: Metabolism > Metabolism of other amino acids

Reactions
- L-Selenocysteine => L-Alanine + Hydrogen selenide. L-Selenocysteine + Reduced acceptor <=> Hydrogen selenide + L-Alanine + Acceptor (R03599, EC 4.4.1.16). Catalysed by cysteine desulfurase / selenocysteine lyase: JT689_11415.
- Se-Methyl-L-selenocysteine => Methaneselenol. Se-Methyl-L-selenocysteine + H2O <=> Pyruvate + Ammonia + Methaneselenol (R09366, EC 4.4.1.1). Catalysed by cystathionine gamma-lyase: JT689_04550, JT689_06095.
- Selenohomocysteine => L-Selenomethionine. Selenohomocysteine + 5-Methyltetrahydropteroyltri-L-glutamate <=> L-Selenomethionine + Tetrahydropteroyltri-L-glutamate (R09365, EC 2.1.1.14). Catalysed by 5-methyltetrahydropteroyltriglutamate--homocysteine methyltransferase: JT689_06055.
- L-Selenomethionine => Methaneselenol. L-Selenomethionine + H2O <=> Methaneselenol + Ammonia + 2-Oxobutanoate (R04770, EC 4.4.1.1). Catalysed by cystathionine gamma-lyase: JT689_04550, JT689_06095.
- L-Selenomethionine => Selenomethionyl-tRNA(Met). ATP + L-Selenomethionine + tRNA(Met) <=> AMP + Diphosphate + Selenomethionyl-tRNA(Met) (R04773, EC 6.1.1.10). Catalysed by methionyl-tRNA synthetase: metG (JT689_02705).
- Selenite => Hydrogen selenide. Hydrogen selenide + 3 NADP+ + 3 H2O <=> Selenite + 3 NADPH + 5 H+ (R03596, EC 1.8.1.9). Catalysed by thioredoxin reductase (NADPH): JT689_06465.
- Methylselenic acid => Methaneselenol. 2 NADPH + 2 H+ + Methylselenic acid <=> 2 NADP+ + 2 H2O + Methaneselenol (R09372, EC 1.8.1.9). Catalysed by thioredoxin reductase (NADPH): JT689_06465.
